Phenylobacterium-zucineum (paromita98/RECONSTRUCTION-OF-GENOME-SCALE-METABOLIC-MODEL): taurine biosynthesis II
Organism: Phenylobacterium zucineum
3 reactions and 1 gene.

1. N,N-dimethylaniline,NADPH:oxygen oxidoreductase(N-oxide-forming) (rxn02398_c0), EC 1.14.13.8, 1.13.12.11
   H+ + O2 + NADPH + N,N-Dimethylaniline <=> H2O + NADP + N,N-Dimethylaniline N-oxide  (cytosol)
   Genes: NC_011144_1_835441_834233

2. N,N,N-trimethylamine,NADPH:oxygen oxidoreductase (N-oxide-forming) (rxn03899_c0), EC 1.14.13.8, 1.13.12.11
   O2 + NADH + (CH3)3N => H2O + NAD + (CH3)3NO  (cytosol)
   Genes: NC_011144_1_835441_834233

3. tamoxifen,NADPH:oxygen oxidoreductase (N-oxide-forming) (rxn11794_c0), EC 1.14.13.8, 1.13.12.11
   O2 + NADPH + Tamoxifen <=> H2O + NADP + Tamoxifen N-oxide  (cytosol)
   Genes: NC_011144_1_835441_834233